AGORA2 Salmonella enterica subsp enterica serovar Newport str SH111077: genome-scale metabolic model of Salmonella enterica subsp enterica serovar Newport str SH111077 (version 2.01)
AGORA2 reconstructs the metabolism of human-associated microbes: drafts from KBase/ModelSEED refined with the DEMETER pipeline (Heinken et al. 2023, PMID 36658342).

The model has 2380 reactions, 2150 metabolites and 1440 genes. Metabolites by compartment: cytosol 1724, extracellular space 213, periplasm 213.

Subsystems (reactions, genes):
- Transport, periplasmatic: 445, 0
- Exchange/demand reaction: 231, 111
- Glycerophospholipid metabolism: 203, 66
- Fatty acid synthesis: 131, 11
- Nucleotide interconversion: 84, 70
- Xenobiotics metabolism: 48, 39
- Arginine and proline metabolism: 46, 73
- Glycolysis/gluconeogenesis: 38, 60
- Cell wall biosynthesis: 38, 40
- Vitamin B12 metabolism: 35, 29
- Valine, leucine, and isoleucine metabolism: 34, 41
- Pyruvate metabolism: 34, 65
- Reactions with no subsystem: 34, 24
- Pentose phosphate pathway: 32, 50
- Pentose and glucuronate interconversions: 31, 52
- Lipopolysaccharide biosynthesis: 30, 32
- Methionine and cysteine metabolism: 29, 38
- Fructose and mannose metabolism: 29, 59
- Folate metabolism: 28, 29
- Starch and sucrose metabolism: 24, 26
- Tyrosine metabolism: 23, 31
- Ubiquinone and other terpenoid-quinone biosynthesis: 23, 19
- Citric acid cycle: 23, 40
- Pyrimidine synthesis: 23, 21
- Lysine metabolism: 22, 25
- Glycine, serine, alanine, and threonine metabolism: 22, 37
- Flavonoid, isoflavonoid, and polyphenol metabolism: 22, 21
- Fatty acid oxidation: 21, 19
- Phenylalanine metabolism: 21, 32
- Aminosugar metabolism: 20, 34
- Biotin metabolism: 19, 13
- NAD metabolism: 19, 30
- Histidine metabolism: 19, 26
- Terpenoid backbone biosynthesis: 19, 18
- Peptide metabolism: 18, 8
- Miscellaneous: 17, 28
- Propanoate metabolism: 16, 37
- Pyrimidine catabolism: 16, 20
- Purine catabolism: 16, 22
- Tryptophan metabolism: 16, 27
- Vitamin B6 metabolism: 15, 21
- Vitamin B2 metabolism: 15, 18
- Thiamine metabolism: 14, 20
- CoA synthesis: 13, 12
- Glyoxylate and dicarboxylate metabolism: 13, 36
- Glutathione metabolism: 13, 23
- Glutamate metabolism: 13, 19
- Purine synthesis: 13, 14
- Butanoate metabolism: 12, 12
- Drug metabolism: 12, 3
- Sulfur metabolism: 12, 20
- Alanine and aspartate metabolism: 12, 20
- Galactose metabolism: 12, 19
- Inositol phosphate metabolism: 12, 12
- Beta-alanine metabolism: 9, 17
- Ascorbate and aldarate metabolism: 9, 14
- Aminobenzoate degradation: 9, 11
- Heme synthesis: 9, 11
- Urea cycle: 8, 21
- Sphingolipid metabolism: 8, 8
- Others: 8, 11
- N-glycan degradation: 7, 8
- Plant polysaccharide degradation: 6, 4
- Nucleotide sugar metabolism: 6, 15
- Unassigned: 6, 17
- Methane metabolism: 5, 5
- Cholesterol metabolism: 5, 7
- O-glycan degradation: 5, 4
- Nucleotide salvage pathway: 4, 6
- Phenylpropanoid biosynthesis: 4, 2
- Steroid metabolism: 4, 7
- Squalene and cholesterol synthesis: 4, 7
- Geraniol degradation: 4, 9
- Nitrogen metabolism: 4, 4
- Vitamin A metabolism: 4, 7
- Zeatin biosynthesis: 3, 3
- Fluorobenzoate degradation: 3, 1
- Tetrahydrobiopterin metabolism: 3, 2
- Primary amine metabolism: 3, 3
- Bile acid metabolism: 3, 2
- Fatty acid biosynthesis: 3, 2
- Taurine and hypotaurine metabolism: 3, 8
- Selenoamino acid metabolism: 3, 4
- ROS detoxification: 3, 7
- Chlorocyclohexane and chlorobenzene degradation: 2, 1
- Toluene degradation: 2, 3
- Atrazine degradation: 2, 2
- Benzoate degradation: 2, 2
- Oxidative phosphorylation: 2, 4
- Biosynthesis of siderophore group nonribosomal peptides: 2, 3
- Nicotine degradation: 2, 2
- tRNA Charging: 2, 3
- Xylene degradation: 2, 1
- Histone phosphorylation: 2, 5
- Limonene and pinene degradation: 2, 3
- Naphthalene degradation: 2, 2
- CoA catabolism: 2, 3
- Carbon fixation pathways in prokaryotes: 1, 4
- alpha-Linolenic acid metabolism: 1, 1
- Glycine, serine and threonine metabolism: 1, 1
- Phosphonate and phosphinate metabolism: 1, 1
- Transport, extracellular: 1, 0
- C5-branched dibasic acid metabolism: 1, 2
- Inorganic ion metabolism: 1, 1
- Arachidonic acid metabolism: 1, 2
- Alkaloid synthesis: 1, 1
- Chloroalkane and chloroalkene degradation: 1, 1
- D-Arginine and D-ornithine metabolism: 1, 2
- Oxalate metabolism: 1, 2
- Cyanoamino acid metabolism: 1, 3
- Aminophosphonate metabolism: 1, 2
- Lipoate metabolism: 1, 2
- Phosphatidylinositol phosphate metabolism: 1, 1
- Carbon fixation in photosynthetic organisms: 1, 1
- Isoquinoline alkaloid biosynthesis: 1, 1
- Bile acid synthesis: 1, 4